I48 (AGStecher/OMM12-Resource): NAD phosphorylation and transhydrogenation
Organism: Bacteroides caecimuris
6 reactions and 1 gene.

- ATP + NAD => H+ + ADP + NADP in the cytosol. ATP:NAD+ 2'-phosphotransferase (EC 2.7.1.23), encoded by QQR18745_1.
- NAD + GTP => H+ + NADP + GDP in the cytosol. NAD kinase (GTP) (EC 2.7.1.23), encoded by QQR18745_1.
- NAD + dATP => H+ + NADP + dADP in the cytosol. NAD kinase (dATP) (EC 2.7.1.23), encoded by QQR18745_1.
- NAD + dGTP => H+ + NADP + dGDP in the cytosol. NAD kinase (dGTP) (EC 2.7.1.23), encoded by QQR18745_1.
- NAD + dCTP => H+ + NADP + dCDP in the cytosol. NAD kinase (dCTP) (EC 2.7.1.23), encoded by QQR18745_1.
- NAD + TTP => H+ + NADP + dTDP in the cytosol. NAD kinase (dTTP) (EC 2.7.1.23), encoded by QQR18745_1.